# Quorum sensing - Rickettsia typhi Wilmington
KEGG pathway rty02024
Organism: Rickettsia typhi Wilmington (Prokaryotes > Bacteria > Alphaproteobacteria > Rickettsia)
Derived from the reference map by orthology, which does not show that the pathway is active here.
Class: Cellular Processes > Cellular community - prokaryotes

[Genes]
yidC (RT0082): 60 kDa inner membrane protein [K03217]
secE (RT0123): preprotein translocase SecE subunit [K03073]
secG (RT0053): protein-export membrane protein SecG [K03075]
secY (RT0631): preprotein translocase SecY subunit [K03076]
RT0574: conserved hypothetical protein [K03210]
secA (RT0564): preprotein translocase SecA subunit [K03070; EC 7.4.2.8]
ftsY (RT0762): cell division protein FtsY [K03110]
secB (RT0062): protein-export protein SecB [K03071]
ffh (RT0164): signal recognition particle protein [K03106; EC 3.6.5.4]
